AGORA2 Citrobacter freundii GTC 09629: Xenobiotics metabolism
Organism: Citrobacter freundii GTC 09629
57 reactions and 46 genes.

reaction | equation | compartment | EC | gene rule | PMID
Atrazine: acetone transferase | 2 Atrazine + O2 <-> 2 Acetone + 2 Deisopropylatrazine | cytosol | - | WP_003020149.1 | -
Deethylatrazine monooxygenase | 2 Deethylatrazine + O2 <-> 2 Acetone + 2 Deisopropyldeethylatrazine | cytosol | - | WP_003020149.1 | -
Deisopropylatrazine monooxygenase | 2 Deisopropylatrazine + O2 <-> 2 Acetaldehyde + 2 Deisopropyldeethylatrazine | cytosol | - | WP_003020149.1 | -
Atrazine: Deethylatrazine methyltransferase | 2 Atrazine + O2 <-> 2 Acetaldehyde + 2 Deethylatrazine | cytosol | - | WP_003020149.1 | -
fluoroacetaldehyde:L-threonine aldehydetransferase | Fluoroacetaldehyde + L-threonine <-> 4-Fluoro-L-threonine + Acetaldehyde | cytosol | - | argA | -
alcophosphamide:NAD+ oxidoreductase | Aldophosphamide + H+ + NADH <-> Alcophosphamide + NAD+ | cytosol | - | WP_003025878.1 or H922_RS20895 or H922_RS20455 or WP_003029295.1 or H922_RS15950 or WP_003020471.1 or H922_RS13395 | -
2-carboxybenzaldehyde dehydrogenase | H2O + NAD+ + o-Formylbenzoic acid <-> 2 H+ + NADH + Phthalate | cytosol | - | H922_RS17235 or WP_003023482.1 or WP_003028144.1 | -
2-Hydroxy-6-oxo-6-(2-carboxyphenyl)-hexa-2,4-dienoate hydrolase | 2-Hydroxy-6-oxo-6-(2-carboxyphenyl)-hexa-2,4-dienoate + H2O <-> H+ + 2-Oxopent-4-enoate + Phthalate | cytosol | - | H922_RS09075 | -
2-Hydroxy-6-oxo-(2-aminophenyl)-hexa-2,4-dienoate benzoylhydrolase | 2-Hydroxy-6-oxo-(2-aminophenyl)-hexa-2,4-dienoate + H2O <-> anthranilate + H+ + 2-Oxopent-4-enoate | cytosol | - | H922_RS09075 | -
2-Hydroxy-6-oxo-octa-2,4-dienoate acylhydrolase | 2-Hydroxy-6-oxo-octa-2,4-dienoate + H2O <-> H+ + 2-Oxopent-4-enoate + Propionate | cytosol | - | H922_RS09075 | -
2-chloro-2,5-dihydro-5-oxofuran-2-acetate lyase | H+ + 2,3,5-Trichloro-cis,cis-muconate <-> Hydrochloric Acid + 2,5-Dichloro-carboxymethylenebut-2-en-4-olide | cytosol | - | WP_003031164.1 | -
3-Chloro-cis,cis-muconate cycloisomerisation | 3-Chloro-cis,cis-muconate + H+ <-> Hydrochloric Acid + 4-Carboxymethylenebut-2-en-4-olide | cytosol | - | WP_003031164.1 | -
2,5-Dichloro-cis,cis-muconate synthase | Hydrochloric Acid + trans-2-Chlorodienelactone <-> 2,5-Dichloro-cis,cis-muconate + H+ | cytosol | - | WP_003031164.1 | -
Dichloromethane chloride-lyase (chloride-hydrolysing) | Dichloromethane + H2O <-> 2 Hydrochloric Acid + formaldehyde | cytosol | - | H922_RS23500 or cyaA or H922_RS15305 | -
formaldehyde:NAD+ oxidoreductase (mycothiol-formylating) | formaldehyde + Mycothiol + NAD+ <-> H+ + NADH + S-Formylmycothiol | cytosol | - | H922_RS17235 or WP_003023482.1 or WP_003028144.1 | -
Cyclohexylamine:oxygen oxidoreductase (deaminating) | Cyclohexylamine + H2O + O2 -> Cyclohexanone + Hydrogen peroxide + Ammonium | cytosol | - | H922_RS01025 or nadB | -
(1-Hydroxycyclohexan-1-yl)acetyl-CoA cyclohexanone-lyase | (1-Hydroxycyclohexan-1-yl)acetyl-CoA <-> Acetyl-CoA + Cyclohexanone + H+ | cytosol | - | H922_RS19710 or WP_003021379.1 | -
cyclohexane-1,2-dione acylhydrolase (decyclizing) | 6-Oxohexanoate + H+ <-> Cyclohexan-1,2-dione + H2O | cytosol | - | H922_RS12425 | -
Cyclohexa-1,5-dienecarbonyl-CoA hydro-lyase | Cyclohexa-1,5-dienecarbonyl-CoA + H2O <-> 6-Hydroxycyclohex-1-ene-1-carboxyl-CoA | cytosol | - | WP_003032552.1 | -
Cyclohexane Reductase (NADH) | Cyclohexane + H+ + NADH + O2 -> Cyclohexanol + H2O + NAD+ | cytosol | - | WP_003020149.1 | -
cis-2-Chloro-4-carboxymethylenebut-2-en-1,4-olide cis-trans-isomerase | cis-2-Chlorodienelactone <-> trans-2-Chlorodienelactone | cytosol | - | WP_003027373.1 or H922_RS12430 | -
cis-3-Chloro-2-propene-1-ol:NAD+ oxidoreductase | cis-3-Chloro-2-propene-1-ol + NAD+ <-> cis-3-Chloroallyl aldehyde + H+ + NADH | cytosol | - | WP_003025878.1 or H922_RS20895 or H922_RS20455 or WP_003029295.1 or H922_RS13395 or WP_003020471.1 or H922_RS15950 | -
Cephalosporin-C acetylhdrolase | Cephalosporin C + H2O <-> Acetate + Deacetylcephalosporin C + H+ | cytosol | - | WP_003017905.1 | -
Malonyl-CoA:3,4-dichloroaniline N-malonyltransferase | 3,4-Dichloroaniline + Malonyl-CoA <-> N-(3,4-Dichlorophenyl)-malonamate + CoA | cytosol | - | WP_003020114.1 or H922_RS21365 | -
5,6-dihydro-5-fluorouracil amidohydrolase | 5,6-Dihydro-5-fluorouracil + H2O <-> alpha-Fluoro-beta-ureidopropionic acid + H+ | cytosol | - | H922_RS14010 | -
5-deoxy-5-fluorocytidine aminohydrolase | 5-Deoxy-5-fluorocytidine + H2O + H+ <-> 5-Deoxy-5-fluorouridine + Ammonium | cytosol | - | H922_RS18805 | -
ATP:5-fluorodeoxyuridine 5-phosphotransferase | 5-Fluorodeoxyuridine + ATP <-> 5-Fluorodeoxyuridine monophosphate + ADP | cytosol | - | cysC | -
5-fluoromuconolactone lyase (decyclizing) | 2-Fluoro-cis,cis-muconate + H+ <-> 5-Fluoromuconolactone | cytosol | - | WP_003031164.1 | -
ATP:5-fluorouridine 5-phosphotransferase | 5-Fluorouridine + ATP <-> 5-Fluorouridine monophosphate + ADP | cytosol | - | WP_003034048.1 or H922_RS04715 | -
5-fluorouridine monophosphate:diphosphate phospho-alpha-D-ribosyl-transferase | 5-Fluorouracil + H+ + 5-Phospho-alpha-D-ribose 1-diphosphate <-> 5-Fluorouridine monophosphate + Diphosphate | cytosol | - | H922_RS11615 or purF | -
ATP:guanidinoethyyl-methyl-phosphate phosphotransferase | ATP + Guanidinoethyl methyl phosphate <-> ADP + H+ + N-Phosphoguanidinoethyl methyl phosphate | cytosol | - | H922_RS00390 | -
3-(hydroxyamino)phenol hydroxymutase | 3-Hydroxyaminophenol <-> Aminohydroquinone | cytosol | - | glmS | -
3-hydroxybenzaldehyde:NADP+ oxidoreductase | 3-Hydroxybenzaldehyde + H2O + NADP+ <-> 3-Hydroxybenzoate + 2 H+ + NADPH | cytosol | - | epd | -
4-Hydroxybenzoylformate carboxy-lyase | 4-Hydroxybenzoylformate + H+ <-> 4-Hydroxybenzaldehyde (iJN746) + CO2 | cytosol | - | H922_RS20025 | -
Trichloroethanol:NAD+ Oxidoreductase | Chloral Hydrate + H+ + NADH -> Trichloroethanol + H2O + NAD+ | cytosol | 1.1.1.1 | WP_003020471.1 or H922_RS13395 or H922_RS15950 or WP_003029295.1 or H922_RS20455 or H922_RS20895 or WP_003025878.1 | -
4-Hydroxymethylsalicylaldehyde: NAD+ Oxidoreductase | 2-Hydroxy-4-hydroxymethyl-benzaldehyde + H2O + NAD+ <-> 4-Hydroxymethylsalicylate + 2 H+ + NADH | cytosol | - | WP_003028144.1 or WP_003023482.1 or H922_RS17235 | -
1-Hydroxy-2-naphthaldehyde: NAD+ Oxidoreductase | 1-Hydroxy-2-naphthaldehyde + H2O + NAD+ <-> 1-Hydroxy-2-naphthoate + 2 H+ + NADH | cytosol | - | WP_003028144.1 or WP_003023482.1 or H922_RS17235 | -
2-hydroxy-6-oxocyclohexane-1-carbonyl-CoA hydrolase (decyclizing) | 6-Oxo-2-hydroxycyclohexane-1-carboxyl-CoA + H2O <-> 3-Hydroxypimelyl-CoA + H+ | cytosol | - | WP_003027413.1 or H922_RS12340 | -
6-oxocyclohex-1-ene-1-carbonyl-CoA hydrolase (decyclizing) | 6-Ketoxycyclohex-1-ene-1-carboxyl-CoA + 2 H2O <-> 3-Hydroxypimelyl-CoA + H+ | cytosol | - | H922_RS09075 | -
4-hydroxy-5-phenyltetrahydro-1,3-oxazin-2-one:NAD+ oxidoreductase | 4-Hydroxy-5-phenyltetrahydro-1,3-oxazin-2-one + NAD+ <-> 5-Phenyl-1,3-oxazinane-2,4-dione + H+ + NADH | cytosol | - | WP_003020471.1 or H922_RS15950 or H922_RS13395 or WP_003029295.1 or H922_RS20895 or H922_RS20455 or WP_003025878.1 | -
3-Isopropylbut-3-enoyl-CoA thioesterase | 3-Isopropylbut-3-enoyl-CoA + H2O <-> 3-Isopropylbut-3-enoic acid + CoA + 2 H+ | cytosol | - | WP_003027413.1 or H922_RS12340 | -
4-Isopropenyl-2-oxy-cyclohexanecarboxyl-CoA Hydrolase | 4-Isopropenyl-2-ketocyclohexane-1-carboxyl-CoA + H2O <-> 3-Isopropenylpimelyl-CoA + H+ | cytosol | - | H922_RS09075 | -
2-Ketocyclohexane-1-carboxyl-CoA Hydrolase | 2-Oxocyclohexane-1-carbonyl-CoA + H2O <-> 2 H+ + Pimeloyl-CoA | cytosol | - | H922_RS12340 or WP_003027413.1 | -
p-Methylbenzaldehyde:NADP+ oxidoreductase | H2O + NADP+ + p-Formyltoluene <-> 2 H+ + NADPH + Toluate | cytosol | - | epd | -
ATP:5-methyldeoxycytidine-5-phosphate phosphotransferase | ATP + Deoxy-5-methylcytidylate <-> 5-Methyldeoxycytidine diphosphate + ADP | cytosol | - | pyrH | -
3-Methylsalicylaldehyde: NAD+ Oxidoreductase | H2O + 2-Hydroxy-3-methylbenzaldehyde + NAD+ <-> 3-Methylsalicylate + 2 H+ + NADH | cytosol | - | H922_RS17235 or WP_003028144.1 or WP_003023482.1 | -
1-Naphthaldehyde: NAD+ Oxidoreductase | 1-Naphthaldehyde + H2O + NAD+ <-> alpha-Naphthoic acid + 2 H+ + NADH | cytosol | - | H922_RS17235 or WP_003028144.1 or WP_003023482.1 | -
2-Naphthaldehyde: NAD+ Oxidoreductase | 2-Naphthaldehyde + H2O + NAD+ <-> beta-Naphthoic acid + 2 H+ + NADH | cytosol | - | H922_RS17235 or WP_003028144.1 or WP_003023482.1 | -
6-Oxo-2-hydroxy-7-(4-chlorophenyl)-3,8,8-trichloroocta-2E,4E,7E-trienoate hydrolase | 6-Oxo-2-hydroxy-7-(4-chlorophenyl)-3,8,8-trichloroocta-2E,4E,7E- trienoate + H2O <-> 2-(4-Chlorophenyl)-3,3-dichloropropenoate + H+ + 2-Hydroxy-3-chloropenta-2,4-dienoate | cytosol | - | H922_RS09075 | -
Penicillin hydrolase | H2O + Penicillin <-> H+ + Penicilloic acid | cytosol | - | H922_RS14010 | -
Penicillin G Hydrolase | H2O + Penicillin G -> Benzylpenicilloic acid + H+ | cytosol | - | H922_RS14010 | -
2-phenyl-1,3-propanediol monocarbamate:NAD+ oxidoreductase | 2-Phenyl-1,3-propanediol monocarbamate + NAD+ <-> 3-Carbamoyl-2-phenylpropionaldehyde + H+ + NADH | cytosol | - | H922_RS20895 or H922_RS20455 or WP_003025878.1 or WP_003029295.1 or H922_RS15950 or WP_003020471.1 or H922_RS13395 | -
Styrene-oxide isomerase | Styrene oxide <-> phenylacetaldehyde | cytosol | - | JMV71_RS09520 | -
trans-3-Chloro-2-propene-1-ol:NAD+ oxidoreductase | NAD+ + trans-3-Chloro-2-propene-1-ol <-> H+ + NADH + trans-3-Chloroallyl aldehyde | cytosol | - | H922_RS20895 or H922_RS20455 or WP_003025878.1 or WP_003029295.1 or H922_RS13395 or WP_003020471.1 or H922_RS15950 | -
toluene, ferredoxin:oxygen oxidoreductase | Hydroxymethylbenzene|Phenylcarbinol|Phenylmethanol|Benzenemethanol|alpha-Hydroxytoluene|Benzyl alcohol + Oxidized ferredoxin + H2O <-> Reduced ferredoxin + O2 + Toluene | cytosol | - | WP_003020149.1 | -
6-thioinosine 5-monophosphate:NAD+ oxidoreductase | 6-Thioinosine 5-monophosphate + H2O + NAD+ <-> 6-Thioxanthine 5-monophosphate + H+ + NADH | cytosol | - | guaB | -
ATP:viomycin O-phosphotransferase | ATP + Viomycin <-> ADP + H+ + O-Phosphoviomycin | cytosol | - | WP_003031701.1 or H922_RS06430 | -